# Cardiolipin Biosynthesis CL(i-12:0/i-13:0/i-21:0/a-13:0)[rac] (SMP0557796)

Organism: Bos taurus
Category: Metabolite Pathway / Metabolic
Propagated by homology from SMP0382423

## Summary
Cardiolipin (CL) is an important component of the inner mitochondrial membrane where it constitutes about 20% of the total lipid composition. It is essential for the optimal function of numerous enzymes that are involved in mitochondrial energy metabolism (Wikipedia). Cardiolipin biosynthesis occurs mainly in the mitochondria, but there also exists an alternative synthesis route for CDP-diacylglycerol that takes place in the endoplasmic reticulum. This second route may supplement this pathway. All membrane-localized enzymes are coloured dark green in the image. First, dihydroxyacetone phosphate (or glycerone phosphate) from glycolysis is used by the cytosolic enzyme glycerol-3-phosphate dehydrogenase [NAD(+)] to synthesize sn-glycerol 3-phosphate. Second, the mitochondrial outer membrane enzyme glycerol-3-phosphate acyltransferase esterifies an acyl-group to the sn-1 position of sn-glycerol 3-phosphate to form 1-acyl-sn-glycerol 3-phosphate (lysophosphatidic acid or LPA). Third, the enzyme 1-acyl-sn-glycerol-3-phosphate acyltransferase converts LPA into phosphatidic acid (PA or 1,2-diacyl-sn-glycerol 3-phosphate) by esterifying an acyl-group to the sn-2 position of the glycerol backbone. PA is then transferred to the inner mitochondrial membrane to continue cardiolipin synthesis. Fourth, magnesium-dependent phosphatidate cytidylyltransferase catalyzes the conversion of PA into CDP-diacylglycerol. Fifth, CDP-diacylglycerol--glycerol-3-phosphate 3-phosphatidyltransferase synthesizes phosphatidylglycerophosphate (PGP). Sixth, phosphatidylglycerophosphatase and protein-tyrosine phosphatase dephosphorylates PGP to form phosphatidylglycerol (PG). Last, cardiolipin synthase catalyzes the synthesis of cardiolipin by transferring a phosphatidyl group from a second CDP-diacylglycerol to PG. It requires a divalent metal cation cofactor.

## Proteins
Glycerol-3-phosphate dehydrogenase [NAD(+)], cytoplasmic (GPD1, Q5EA88); Glycerol-3-phosphate dehydrogenase [NAD(+)], cytoplasmic (GPD1, Q2HJE6); Phosphatidate cytidylyltransferase 2 (CDS2, A0JNC1); CDP-diacylglycerol--glycerol-3-phosphate 3-phosphatidyltransferase, mitochondrial (PGS1, Q2KJ28); Glycerol-3-phosphate acyltransferase; 1-Acyl-sn-glycerol-3-phosphate acyltransferase epsilon; Phosphatidylglycerophosphatase and protein-tyrosine phosphatase 1; Cardiolipin synthase

## Genes in the diagram
GPAM, AGPAT4, PTPMT1, CRLS1

## Metabolites
CDP-DG(i-12:0/i-13:0); CDP-DG(i-21:0/a-13:0); Coenzyme A; Cytidine monophosphate; Cytidine triphosphate; Dihydroxyacetone phosphate; Glycerol 3-phosphate; Hydrogen Ion; Isododecanoyl-CoA; Isotridecanoyl-CoA; LysoPA(i-12:0/0:0); NAD; NADH; PA(i-12:0/i-13:0); PG(16:0/16:0); PGP(i-12:0/i-13:0); Phosphate; Pyrophosphate; Water

## Reactions among these elements
1. Dihydroxyacetone phosphate + NADH => Glycerol 3-phosphate + NAD; enzyme: Glycerol-3-phosphate dehydrogenase [NAD(+)], cytoplasmic (GPD1)
2. Isododecanoyl-CoA + Glycerol 3-phosphate => Coenzyme A + LysoPA(i-12:0/0:0); enzyme: Glycerol-3-phosphate acyltransferase
3. LysoPA(i-12:0/0:0) + Isotridecanoyl-CoA => PA(i-12:0/i-13:0) + Coenzyme A; enzyme: 1-Acyl-sn-glycerol-3-phosphate acyltransferase epsilon
4. Cytidine triphosphate + PA(i-12:0/i-13:0) => Pyrophosphate + CDP-DG(i-12:0/i-13:0); enzyme: Phosphatidate cytidylyltransferase 2
5. CDP-DG(i-12:0/i-13:0) + Glycerol 3-phosphate => PGP(i-12:0/i-13:0) + Cytidine monophosphate; enzyme: CDP-diacylglycerol--glycerol-3-phosphate 3-phosphatidyltransferase, mitochondrial

## References
PMID 16305752, PMID 16276094, PMID 19393038